C5-Branched dibasic acid metabolism - Neomoorella thermoacetica DSM 521
KEGG pathway mtho00660
Organism: Neomoorella thermoacetica DSM 521 (Prokaryotes > Bacteria > Clostridia > Neomoorella)
Derived from the reference map by orthology, which does not show that the pathway is active here.
Class: Metabolism > Carbohydrate metabolism

Isoleucine biosynthesis, pyruvate => 2-oxobutanoate (module M00535, partly present)
1. Pyruvate => (R)-2-Methylmalate. Reaction R07399. No gene is listed for this step.
2. (R)-2-Methylmalate <=> 2-Methylmaleate. (R)-2-Methylmalate <=> 2-Methylmaleate + H2O (R03896, EC 4.2.1.35). Catalysed by 3-isopropylmalate/(R)-2-methylmalate dehydratase large subunit: dmdA2 (MOTHE_c23200), dmdA3 (MOTHE_c23210); 3-isopropylmalate/(R)-2-methylmalate dehydratase small subunit: dmdB (MOTHE_c23190).
3. 2-Methylmaleate <=> D-erythro-3-Methylmalate. 2-Methylmaleate + H2O <=> D-erythro-3-Methylmalate (R03898, EC 4.2.1.35). Catalysed by 3-isopropylmalate/(R)-2-methylmalate dehydratase large subunit: dmdA2, dmdA3; 3-isopropylmalate/(R)-2-methylmalate dehydratase small subunit: dmdB.
4. D-erythro-3-Methylmalate <=> 2-Oxobutanoate. 2-Oxobutanoate + CO2 + NADH + H+ <=> D-erythro-3-Methylmalate + NAD+ (R00994, EC 1.1.1.85). Catalysed by 3-isopropylmalate dehydrogenase: leuB (MOTHE_c23180).

Further reactions
  Pyruvate => (S)-2-Acetolactate. (S)-2-Acetolactate + CO2 <=> 2 Pyruvate (R00226, EC 2.2.1.6). Catalysed by acetolactate synthase I/II/III large subunit: ilvB1 (MOTHE_c23230), ilvB2 (MOTHE_c23250); acetolactate synthase I/III small subunit: ilvH (MOTHE_c23240).
  Itaconate <=> Itaconyl-CoA. ATP + Itaconate + CoA <=> ADP + Orthophosphate + Itaconyl-CoA (R02404, EC 6.2.1.5). Catalysed by succinyl-CoA synthetase alpha subunit: sucD2 (MOTHE_c03330); succinyl-CoA synthetase beta subunit: sucC2 (MOTHE_c03310).
